Biotin metabolism in Streptococcus mutans OMZ175
Subsystem of 857099.9 (emmamglass/PATHGENN), a genome-scale metabolic model of Streptococcus mutans OMZ175. It holds 3 reactions and 3 genes.
The model file names no subsystems; reactions are grouped by the subsystem or pathway that their identifiers have in BiGG, VMH, KEGG or MetaCyc, so a group may be only a fragment of its pathway.
Gene identifiers with a prefix, such as sgl:SG1466, appear to be sequence matches in KEGG and can belong to other species.

reaction | equation | compartment | EC | gene rule | PMID
rxn27785_c: 7,8-Diaminononanoate:carbon-dioxide cyclo-ligase | 7-8-Diaminononanoate + ATP + CO2 => Dethiobiotin + ADP + Phosphate + 3 H+ | cytosol | 6.3.3.3 | sgl:SG1466 | -
rxn00792_c: Biotin:CoA ligase (AMP-forming) | BIOT + ATP => Biotinyl-5-AMP + PPi | cytosol | 6.2.1.11, 6.3.4.10, 6.3.4.11 | wci:WS105_0555 or smc:SmuNN2025_0530 | -
rxn06864_c: Biotinyl-5'-AMP:apo-[carboxylase] ligase (AMP-forming) | Apo-[carboxylase] + Biotinyl-5-AMP <=> Holo-[carboxylase] + AMP + 2 H+ | cytosol | 6.3.4.10, 6.3.4.11, 6.3.4.15 | wci:WS105_0555 or smc:SmuNN2025_0530 | -

Genes: sgl:SG1466, wci:WS105_0555, smc:SmuNN2025_0530